Cyanoamino acid metabolism in Stenotrophomonas maltophilia
Subsystem of 40324.967 (emmamglass/ProbioticsAndWomensHealth), a genome-scale metabolic model of Stenotrophomonas maltophilia. It holds 3 reactions and 12 genes.
The model file names no subsystems; reactions are grouped by the subsystem or pathway that their identifiers have in BiGG, VMH, KEGG or MetaCyc, so a group may be only a fragment of its pathway.
Identifiers like lpk:LACPI_0678 are KEGG genes, often of other species, which seem to stand in for this genome's matching genes.

reaction | equation | compartment | EC | gene rule | PMID
rxn15343_c: (R)-Prunasin beta-D-glucohydrolase | H2O + (R)-Prunasin <=> Mandelonitrile + ALPHA-D-GLUCOSE | cytosol | 3.2.1.118 | lpk:LACPI_0678 or sml:Smlt0449 or smz:SMD_2232 or xhy:FZ025_16700 or now:GBF35_11770 or noa:BKM31_32915 or stes:MG068_12405 or smz:SMD_2237 or ceg:D0C16_11195 or bis:DXK01_002960 | -
rxn15387_c: amygdalin beta-glucosidase | (R)-Prunasin + ALPHA-D-GLUCOSE <=> (R)-Amygdalin + H2O | cytosol | 3.2.1.117 | lpk:LACPI_0678 or sml:Smlt0449 or smz:SMD_2232 or xhy:FZ025_16700 or now:GBF35_11770 or noa:BKM31_32915 or stes:MG068_12405 or smz:SMD_2237 or ceg:D0C16_11195 or bis:DXK01_002960 | -
rxn02791_c: (5-Glutamyl)-peptide:amino-acid 5-glutamyltransferase | L-3-Cyanoalanine + L-Glutamate <=> gamma-Glutamyl-beta-cyanoalanine + H2O | cytosol | 2.3.2.2 | smz:SMD_1750 or buj:BurJV3_3361 | -